bin16.mdl (vicru93/Community-scale-metabolic-modelling-in-AD): Nicotinate and nicotinamide metabolism
Organism: an organism or community that the file does not name
14 reactions and 13 genes.
The model file names no subsystems; reactions are grouped by the subsystem or pathway that their identifiers have in BiGG, VMH, KEGG or MetaCyc, so a group may be only a fragment of its pathway.

reaction | equation | compartment | EC | gene rule | PMID
Nicotinamide ribonucleotide phosphohydrolase | H2O + Nicotinamide ribonucleotide -> Phosphate + N-Ribosylnicotinamide | cytosol | 3.1.3.5 | (bin16_IDBA_re-assembly_contigs.fa_assembly.RAST.CDS.1670_mRNA and bin16_IDBA_re-assembly_contigs.fa_assembly.RAST.CDS.1670) or (bin16_IDBA_re-assembly_contigs.fa_assembly.RAST.CDS.2189_mRNA and bin16_IDBA_re-assembly_contigs.fa_assembly.RAST.CDS.2189) | -
N-Ribosylnicotinamide:orthophosphate ribosyltransferase | Phosphate + N-Ribosylnicotinamide <-> H+ + Nicotinamide + Ribose 1-phosphate | cytosol | 2.4.2.1 | bin16_IDBA_re-assembly_contigs.fa_assembly.RAST.CDS.621 and bin16_IDBA_re-assembly_contigs.fa_assembly.RAST.CDS.621_mRNA | -
Nicotinate D-ribonucleoside:orthophosphate ribosyltransferase | Phosphate + Nicotinate D-ribonucleoside <-> H+ + Niacin + Ribose 1-phosphate | cytosol | 2.4.2.1 | bin16_IDBA_re-assembly_contigs.fa_assembly.RAST.CDS.621 and bin16_IDBA_re-assembly_contigs.fa_assembly.RAST.CDS.621_mRNA | -
nicotinic acid mononucleotide pyrophosphorylase | H2O + ATP + PRPP + Niacin -> ADP + Phosphate + PPi + H+ + Nicotinate ribonucleotide | cytosol | 2.4.2.11, 6.3.4.21 | bin16_IDBA_re-assembly_contigs.fa_assembly.RAST.CDS.577_mRNA and bin16_IDBA_re-assembly_contigs.fa_assembly.RAST.CDS.577 | -
Nicotinate D-ribonucleotide phosphohydrolase | H2O + Nicotinate ribonucleotide -> Phosphate + Nicotinate D-ribonucleoside | cytosol | 3.1.3.5 | (bin16_IDBA_re-assembly_contigs.fa_assembly.RAST.CDS.1670_mRNA and bin16_IDBA_re-assembly_contigs.fa_assembly.RAST.CDS.1670) or (bin16_IDBA_re-assembly_contigs.fa_assembly.RAST.CDS.2189_mRNA and bin16_IDBA_re-assembly_contigs.fa_assembly.RAST.CDS.2189) | -
ATP:nicotinamide-nucleotide adenylyltransferase | ATP + Nicotinate ribonucleotide <-> PPi + Deamido-NAD | cytosol | 2.7.7.18, 2.7.7.1 | bin16_IDBA_re-assembly_contigs.fa_assembly.RAST.CDS.861_mRNA and bin16_IDBA_re-assembly_contigs.fa_assembly.RAST.CDS.861 | -
Deamido-NAD+:L-glutamine amido-ligase (AMP-forming) | H2O + ATP + L-Glutamine + Deamido-NAD -> NAD + PPi + AMP + L-Glutamate + 2 H+ | cytosol | 6.3.5.1 | bin16_IDBA_re-assembly_contigs.fa_assembly.RAST.CDS.10 | -
deamido-NAD+:ammonia ligase (AMP-forming) | ATP + NH3 + Deamido-NAD -> NAD + PPi + AMP + 2 H+ | cytosol | 6.3.1.5, 6.3.5.1 | bin16_IDBA_re-assembly_contigs.fa_assembly.RAST.CDS.10 | -
Nicotinate D-ribonucleotide:diphosphate phosphoribosyltransferase | PPi + Nicotinate ribonucleotide <-> PRPP + Niacin | cytosol | 2.4.2.11 | bin16_IDBA_re-assembly_contigs.fa_assembly.RAST.CDS.577_mRNA and bin16_IDBA_re-assembly_contigs.fa_assembly.RAST.CDS.577 | -
Nicotinate-nucleotide:pyrophosphate phosphoribosyltransferase (carboxylating) | H+ + PRPP + Quinolinate -> CO2 + PPi + Nicotinate ribonucleotide | cytosol | 2.4.2.19 | - | -
ATP:nicotinamide-nucleotide adenylyltransferase | ATP + Nicotinamide ribonucleotide -> NAD + PPi | cytosol | 2.7.7.18, 2.7.7.1 | bin16_IDBA_re-assembly_contigs.fa_assembly.RAST.CDS.861_mRNA and bin16_IDBA_re-assembly_contigs.fa_assembly.RAST.CDS.861 | -
ATP:NAD+ 2'-phosphotransferase | ATP + NAD <-> NADP + ADP + H+ | cytosol | 2.7.1.23 | bin16_IDBA_re-assembly_contigs.fa_assembly.RAST.CDS.1635 and bin16_IDBA_re-assembly_contigs.fa_assembly.RAST.CDS.1635_mRNA | -
L-aspartate:NADP+ oxidoreductase (deaminating) | NADP + L-Aspartate -> NADPH + 2 H+ + Iminoaspartate | cytosol | 1.4.1.21 | - | -
glycerone phosphate:iminosuccinate alkyltransferase (cyclizing) | Iminoaspartate + Glycerone-phosphate -> 2 H2O + Phosphate + Quinolinate | cytosol | 2.5.1.72 | - | -

Genes: bin16_IDBA_re-assembly_contigs.fa_assembly.RAST.CDS.1670_mRNA, bin16_IDBA_re-assembly_contigs.fa_assembly.RAST.CDS.1670, bin16_IDBA_re-assembly_contigs.fa_assembly.RAST.CDS.2189_mRNA, bin16_IDBA_re-assembly_contigs.fa_assembly.RAST.CDS.2189, bin16_IDBA_re-assembly_contigs.fa_assembly.RAST.CDS.10, bin16_IDBA_re-assembly_contigs.fa_assembly.RAST.CDS.861_mRNA, bin16_IDBA_re-assembly_contigs.fa_assembly.RAST.CDS.861, bin16_IDBA_re-assembly_contigs.fa_assembly.RAST.CDS.621, bin16_IDBA_re-assembly_contigs.fa_assembly.RAST.CDS.621_mRNA, bin16_IDBA_re-assembly_contigs.fa_assembly.RAST.CDS.577_mRNA, bin16_IDBA_re-assembly_contigs.fa_assembly.RAST.CDS.577, bin16_IDBA_re-assembly_contigs.fa_assembly.RAST.CDS.1635, bin16_IDBA_re-assembly_contigs.fa_assembly.RAST.CDS.1635_mRNA